A KEGG organism pathway
Organism: Gardnerella vaginalis ATCC 14019 (Prokaryotes > Bacteria > Actinomycetota > Gardnerella)
Projected from a reference pathway through KEGG orthologs, so not all of it need apply to this organism.

[Reaction sequence 1]
Step 1: Starch => D-Glucose 1-phosphate. Starch + Orthophosphate <=> Amylose + D-Glucose 1-phosphate (R02111, EC 2.4.1.1). Catalysed by glycogen phosphorylase: glgP (HMPREF0421_20150); 4-alpha-glucanotransferase: malQ (HMPREF0421_20237), malQ (HMPREF0421_21288); pullulanase: pulA (HMPREF0421_20239), pulA (HMPREF0421_21227).
Step 2: D-Glucose 1-phosphate <=> D-Glucose 6-phosphate (R08639, EC 5.4.2.2). Catalysed by phosphoglucomutase: pgm (HMPREF0421_20388).

[Further reactions]
Amylose <=> Starch (R02110, EC 2.4.1.18). Catalysed by 1,4-alpha-glucan branching enzyme: glgB (HMPREF0421_20988).
Starch => Maltodextrin. Starch + n H2O <=> (n+1) Maltodextrin (R11261, EC 3.2.1.68). Catalysed by isoamylase: glgX (HMPREF0421_20568).
D-Glucose 1-phosphate => UDP-glucose. UTP + D-Glucose 1-phosphate <=> Diphosphate + UDP-glucose (R00289, EC 2.7.7.9). Catalysed by UTP--glucose-1-phosphate uridylyltransferase: HMPREF0421_20826.
D-Glucose => D-Glucose 6-phosphate. ATP + D-Glucose <=> ADP + D-Glucose 6-phosphate (R00299, EC 2.7.1.2). Catalysed by glucokinase: HMPREF0421_20174, HMPREF0421_20897.
beta-D-Glucose 1-phosphate <=> D-Glucose 6-phosphate (R11310, EC 5.4.2.6). Catalysed by beta-phosphoglucomutase: pgmB (HMPREF0421_21248).
D-Glucose 6-phosphate <=> D-Fructose 6-phosphate (R00771, EC 5.3.1.9). Catalysed by glucose-6-phosphate isomerase: pgi (HMPREF0421_21223).
Cellobiose => 6-Phospho-beta-D-glucosyl-(1,4)-D-glucose. Protein N(pi)-phospho-L-histidine + Cellobiose <=> Protein histidine + 6-Phospho-beta-D-glucosyl-(1,4)-D-glucose (R11172, EC 2.7.1.205). Catalysed by cellobiose PTS system EIIC component: HMPREF0421_21180.
Starch <=> Dextrin + Maltose (R02112, EC 3.2.1.1, 3.2.1.133). Catalysed by alpha-amylase: HMPREF0421_20579; cyclomaltodextrinase / maltogenic alpha-amylase / neopullulanase: HMPREF0421_20921, HMPREF0421_20224; maltose alpha-D-glucosyltransferase / alpha-amylase: HMPREF0421_20243.
Maltose <=> alpha,alpha-Trehalose (R01557, EC 5.4.99.16). Catalysed by maltose alpha-D-glucosyltransferase / alpha-amylase: HMPREF0421_20243.
Maltose => D-Glucose + Amylose. Amylose + n D-Glucose <=> n Maltose (R05196, EC 2.4.1.25). Catalysed by 4-alpha-glucanotransferase: malQ.
Dextrin => D-Glucose. Dextrin + H2O <=> D-Glucose + Dextrin (R01791, EC 3.2.1.10). Catalysed by oligo-1,6-glucosidase: HMPREF0421_20204.
Cyclomaltodextrin => Maltodextrin. Cyclomaltodextrin + H2O <=> Maltodextrin (R03122, EC 3.2.1.54). Catalysed by cyclomaltodextrinase / maltogenic alpha-amylase / neopullulanase: HMPREF0421_20921, HMPREF0421_20224.
Maltodextrin => Maltose. Maltodextrin + H2O <=> Maltose (R11262, EC 3.2.1.1, 3.2.1.133). Catalysed by alpha-amylase: HMPREF0421_20579; cyclomaltodextrinase / maltogenic alpha-amylase / neopullulanase: HMPREF0421_20921, HMPREF0421_20224; maltose alpha-D-glucosyltransferase / alpha-amylase: HMPREF0421_20243.
Sucrose => D-Glucose + D-Fructose. Sucrose + H2O <=> D-Fructose + D-Glucose (R00801, EC 3.2.1.10). Catalysed by oligo-1,6-glucosidase: HMPREF0421_20204.
D-Fructose => D-Fructose 6-phosphate. ATP + D-Fructose <=> ADP + D-Fructose 6-phosphate (R00760, EC 2.7.1.4). Catalysed by fructokinase: HMPREF0421_21188.
Isomaltose => D-Glucose. Isomaltose + H2O <=> alpha-D-Glucose + D-Glucose (R01718, EC 3.2.1.10). Catalysed by oligo-1,6-glucosidase: HMPREF0421_20204.

The pathway described above: Starch and sucrose metabolism - Gardnerella vaginalis ATCC 14019
KEGG pathway gvg00500
Class: Metabolism > Carbohydrate metabolism

[Modules complete in this genome]
Glycogen degradation, glycogen => glucose-6P (M00855)
